One subsystem of Path2Models BMID000000141863, a genome-scale metabolic model of Paenibacillus polymyxa (strain E681): 2 reactions and 3 genes.
The model assigns no subsystems; reactions are grouped by the KEGG pathway of their KEGG reaction, so a group may be only a fragment of its pathway. Arrows are two-way because the pipeline did not curate directions.

- H2O + cis-beta-D-glucosyl-2-hydroxycinnamate <=> cis-2-coumarate + D-glucopyranose in the intracellular. beta-D-Glucosyl-2-coumarinate glucohydrolase (EC 3.2.1.21), encoded by PPE_00306 or PPE_04075 or PPE_04570. KEGG R04998.
- H2O + coumarin <=> H(+) + cis-2-coumarate in the intracellular. R04999, no gene assigned. KEGG R04999.

Genes: PPE_00306, PPE_04075, PPE_04570

Subsystem: Phenylpropanoid biosynthesis